Intracellular demand in Escherichia coli str. K-12 substr. MG1655
Subsystem of iML1515_bdo_production (SystemsBioinformatics/CatProductsAnalysis), a genome-scale metabolic model of Escherichia coli str. K-12 substr. MG1655. It holds 6 reactions.
The model file names no subsystems; reactions are grouped by the subsystem or pathway that their identifiers have in BiGG, VMH, KEGG or MetaCyc, so a group may be only a fragment of its pathway.

Boundary reactions, cytosol, leaves the system: S-Adenosyl-4-methylthio-2-oxobutanoate; 5'-deoxyribose; Oxamate; Aminoacetaldehyde; P-Cresol; (2R,4S)-2-methyl-2,3,3,4-tetrahydroxytetrahydrofuran.